One subsystem of AGORA2 Neisseria flavescens SK114, a genome-scale metabolic model of Neisseria flavescens SK114, version 2.01: 5 reactions and 6 genes.
Reactions are grouped by the subsystem they have in other AGORA2 strains.

- D-Fructose 6-phosphate + L-glutamine -> D-Glucosamine 6-phosphate + L-glutamate in the cytoplasm. Glutamine-Fructose-6-Phosphate Transaminase (EC 2.6.1.16), encoded by 596320.3.1912.peg.
- N-Acetyl-D-glucosamine 1-phosphate + proton + UTP -> Diphosphate + UDP-N-acetyl-alpha-D-glucosamine(2-) in the cytoplasm. UDP-N-Acetylglucosamine Diphosphorylase (EC 2.7.7.23), encoded by 596320.3.1914_5_4.peg.
- UDP-N-acetyl-alpha-D-glucosamine(2-) <-> UDP-N-acetyl-D-galactosamine(2-) in the cytoplasm. UDP-N-Acetylglucosamine 4-Epimerase (EC 5.1.3.7), encoded by g.2606.peg.1001.
- (R)-3-Hydroxytetradecanoyl-[acyl-carrier protein] + UDP-N-acetyl-alpha-D-glucosamine(2-) <-> acyl carrier protein + UDP-3-O-(3-hydroxytetradecanoyl)-N-acetylglucosamine in the cytoplasm. UDP-N-acetylglucosamine acyltransferase (EC 2.3.1.129), encoded by g.2606.peg.431 or g.2606.peg.1742.
- Phosphoenolpyruvate + UDP-N-acetyl-alpha-D-glucosamine(2-) <-> hydrogenphosphate + UDP-N-acetyl-3-O-(1-carboxyvinyl)-D-glucosamine in the cytoplasm. UDP-N-acetylglucosamine 1-carboxyvinyltransferase (EC 2.5.1.7), encoded by g.2606.peg.1215.

Genes: 596320.3.1912.peg, g.2606.peg.1001, g.2606.peg.431, g.2606.peg.1742, g.2606.peg.1215, 596320.3.1914_5_4.peg

Subsystem: Aminosugar metabolism